One subsystem of Lactobacillus johnsonii strain 117k (Tjmoutinho/Lactobacillus), a genome-scale metabolic model of Lactobacillus johnsonii: 7 reactions and 2 genes.
The model file names no subsystems; reactions are grouped by the subsystem or pathway that their identifiers have in BiGG, VMH, KEGG or MetaCyc, so a group may be only a fragment of its pathway.

1. rxn04723, EC 1.2.1.-
   H2O + NAD + 3-Methylsalicylaldehyde <=> NADH + 2 H+ + 3-Methylsalicylate  (cytosol)
   Genes: 33959_._333_._peg_._36

2. (2-naphthyl)methanol:NAD+ oxidoreductase, EC 1.1.1.1
   NAD + (2-Naphthyl)methanol <=> NADH + H+ + 2-Naphthaldehyde  (cytosol)
   Genes: 33959_._333_._peg_._337

3. rxn04737, EC 1.2.1.-
   H2O + NAD + 2-Naphthaldehyde <=> NADH + 2 H+ + 2-Naphthoic acid  (cytosol)
   Genes: 33959_._333_._peg_._36

4. salicylaldehyde:NAD+ oxidoreductase, EC 1.2.1.-, 1.2.1.65
   H2O + NAD + Salicylaldehyde <=> NADH + 2 H+ + SALC  (cytosol)
   Genes: 33959_._333_._peg_._36

5. 1-hydroxymethylnaphthalene:NAD+ oxidoreductase, EC 1.1.1.1
   NAD + 1-Naphthalenemethanol <=> NADH + H+ + 1-Naphthaldehyde  (cytosol)
   Genes: 33959_._333_._peg_._337

6. rxn04727, EC 1.2.1.-
   H2O + NAD + 1-Naphthaldehyde <=> NADH + 2 H+ + 1-Naphthoic acid  (cytosol)
   Genes: 33959_._333_._peg_._36

7. rxn04744, EC 1.2.1.-
   H2O + NAD + 4-Hydroxymethylsalicylaldehyde <=> NADH + 2 H+ + 4-Hydroxymethylsalicylate  (cytosol)
   Genes: 33959_._333_._peg_._36

Genes: 33959_._333_._peg_._36, 33959_._333_._peg_._337

Subsystem: Naphthalene degradation